# Biosynthesis of amino acids - Clostridium botulinum A2
KEGG pathway cby01230
Organism: Clostridium botulinum A2 (Prokaryotes > Bacteria > Clostridia > Clostridium)
The steps and any description are KEGG's general ones. This genome's genes are matched to them by orthology.
Class: Pathway map

This map presents a modular architecture of the biosynthesis pathways of twenty amino acids, which may be viewed as consisting of the core part and its extensions. The core part is the KEGG module for conversion of three-carbon compounds from glyceraldehyde-3P to pyruvate, together with the pathways around serine and glycine. This KEGG module is the most conserved one in the KEGG MODULE database and is found in almost all the completely sequenced genomes. The extensions are the pathways containing the reaction modules RM001, RM033, RM032, and RM002 for biosynthesis of branched-chain amino acids (left) and basic amino acids (bottom), and the pathways for biosynthesis of histidine and aromatic amino acids (top right). It is interesting to note that the so-called essential amino acids that cannot be synthesized in human and other organisms generally appear in these extensions. Furthermore, the bottom extension of basic amino acids appears to be most divergent containing multiple pathways for lysine biosynthesis and multiple gene sets for arginine biosynthesis.

[Histidine biosynthesis, PRPP => histidine (module M00026, complete in this genome)]
Step 1: 5-Phospho-alpha-D-ribose 1-diphosphate => 1-(5-Phospho-D-ribosyl)-ATP. 1-(5-Phospho-D-ribosyl)-ATP + Diphosphate <=> ATP + 5-Phospho-alpha-D-ribose 1-diphosphate (R01071, EC 2.4.2.17). Catalysed by ATP phosphoribosyltransferase: hisG (CLM_1807); ATP phosphoribosyltransferase regulatory subunit: hisZ (CLM_1806).
Step 2: 1-(5-Phospho-D-ribosyl)-ATP => Phosphoribosyl-AMP. 1-(5-Phospho-D-ribosyl)-ATP + H2O <=> Phosphoribosyl-AMP + Diphosphate (R04035, EC 3.6.1.31). Catalysed by phosphoribosyl-ATP pyrophosphohydrolase: hisE (CLM_1815).
Step 3: Phosphoribosyl-AMP => 5-(5-Phospho-D-ribosylaminoformimino)-1-(5-phosphoribosyl)-imidazole-4-carboxamide. Phosphoribosyl-AMP + H2O <=> 5-(5-Phospho-D-ribosylaminoformimino)-1-(5-phosphoribosyl)-imidazole-4-carboxamide (R04037, EC 3.5.4.19). Catalysed by phosphoribosyl-AMP cyclohydrolase: hisI (CLM_1814).
Step 4: 5-(5-Phospho-D-ribosylaminoformimino)-1-(5-phosphoribosyl)-imidazole-4-carboxamide <=> N-(5'-Phospho-D-1'-ribulosylformimino)-5-amino-1-(5''-phospho-D-ribosyl)-4-imidazolecarboxamide (R04640, EC 5.3.1.16). Catalysed by phosphoribosylformimino-5-aminoimidazole carboxamide ribotide isomerase: hisA (CLM_1811).
Step 5: N-(5'-Phospho-D-1'-ribulosylformimino)-5-amino-1-(5''-phospho-D-ribosyl)-4-imidazolecarboxamide => D-erythro-1-(Imidazol-4-yl)glycerol 3-phosphate. N-(5'-Phospho-D-1'-ribulosylformimino)-5-amino-1-(5''-phospho-D-ribosyl)-4-imidazolecarboxamide + L-Glutamine <=> D-erythro-1-(Imidazol-4-yl)glycerol 3-phosphate + 1-(5'-Phosphoribosyl)-5-amino-4-imidazolecarboxamide + L-Glutamate (R04558, EC 4.3.2.10). Catalysed by imidazole glycerol-phosphate synthase subunit HisF: hisF (CLM_1813); imidazole glycerol-phosphate synthase subunit HisH: hisH (CLM_1810).
Step 6: D-erythro-1-(Imidazol-4-yl)glycerol 3-phosphate => 3-(Imidazol-4-yl)-2-oxopropyl phosphate. D-erythro-1-(Imidazol-4-yl)glycerol 3-phosphate <=> 3-(Imidazol-4-yl)-2-oxopropyl phosphate + H2O (R03457, EC 4.2.1.19). Catalysed by imidazoleglycerol-phosphate dehydratase: hisB (CLM_1809).
Step 7: 3-(Imidazol-4-yl)-2-oxopropyl phosphate => L-Histidinol phosphate. L-Histidinol phosphate + 2-Oxoglutarate <=> 3-(Imidazol-4-yl)-2-oxopropyl phosphate + L-Glutamate (R03243, EC 2.6.1.9). Catalysed by histidinol-phosphate aminotransferase: hisC (CLM_1812).
Step 8: L-Histidinol phosphate => L-Histidinol. L-Histidinol phosphate + H2O <=> L-Histidinol + Orthophosphate (R03013, EC 3.1.3.15). Catalysed by histidinol-phosphatase (PHP family): hisJ (CLM_2878).
Step 9: L-Histidinol => L-Histidinal. L-Histidinol + NAD+ <=> L-Histidinal + NADH + H+ (R03012, EC 1.1.1.23). Catalysed by histidinol dehydrogenase: hisD (CLM_1808).
Step 10: L-Histidinal => L-Histidine. L-Histidinal + H2O + NAD+ <=> L-Histidine + NADH + H+ (R01163, EC 1.1.1.23). Catalysed by histidinol dehydrogenase: hisD.

[Glycolysis, core module involving three-carbon compounds (module M00002, complete in this genome)]
Step 1: Glycerone phosphate <=> D-Glyceraldehyde 3-phosphate. D-Glyceraldehyde 3-phosphate <=> Glycerone phosphate (R01015, EC 5.3.1.1). Catalysed by triosephosphate isomerase (TIM): tpiA (CLM_0278).
Step 2: D-Glyceraldehyde 3-phosphate <=> 3-Phospho-D-glyceroyl phosphate. D-Glyceraldehyde 3-phosphate + Orthophosphate + NAD+ <=> 3-Phospho-D-glyceroyl phosphate + NADH + H+ (R01061, EC 1.2.1.12, 1.2.1.59). Catalysed by glyceraldehyde 3-phosphate dehydrogenase (phosphorylating): gap (CLM_0276); glyceraldehyde-3-phosphate dehydrogenase (NAD(P)+) (phosphorylating): gap (CLM_1253). Alternatively: D-Glyceraldehyde 3-phosphate + Orthophosphate + NADP+ <=> 3-Phospho-D-glyceroyl phosphate + NADPH + H+ (R01063, EC 1.2.1.59). Catalysed by glyceraldehyde-3-phosphate dehydrogenase (NAD(P)+) (phosphorylating): gap.
Step 3: 3-Phospho-D-glyceroyl phosphate <=> 3-Phospho-D-glycerate. ATP + 3-Phospho-D-glycerate <=> ADP + 3-Phospho-D-glyceroyl phosphate (R01512, EC 2.7.2.3). Catalysed by phosphoglycerate kinase: pgk (CLM_0277).
Step 4: 3-Phospho-D-glycerate <=> 2-Phospho-D-glycerate. 2-Phospho-D-glycerate <=> 3-Phospho-D-glycerate (R01518, EC 5.4.2.12). Catalysed by 2,3-bisphosphoglycerate-independent phosphoglycerate mutase: gpmI (CLM_0279).
Step 5: 2-Phospho-D-glycerate <=> Phosphoenolpyruvate. 2-Phospho-D-glycerate <=> Phosphoenolpyruvate + H2O (R00658, EC 4.2.1.11). Catalysed by enolase 1/2/3: eno (CLM_0280).
Step 6: Phosphoenolpyruvate => Pyruvate. ATP + Pyruvate <=> ADP + Phosphoenolpyruvate (R00200, EC 2.7.1.40). Catalysed by pyruvate kinase: pykA (CLM_3834).

[Threonine biosynthesis, aspartate => homoserine => threonine (module M00018, complete in this genome)]
Step 1: L-Aspartate => 4-Phospho-L-aspartate. ATP + L-Aspartate <=> ADP + 4-Phospho-L-aspartate (R00480, EC 2.7.2.4). Catalysed by aspartate kinase: CLM_1881, dapG (CLM_2702), lysC (CLM_3781).
Step 2: 4-Phospho-L-aspartate => L-Aspartate 4-semialdehyde. L-Aspartate 4-semialdehyde + Orthophosphate + NADP+ <=> 4-Phospho-L-aspartate + NADPH + H+ (R02291, EC 1.2.1.11). Catalysed by aspartate-semialdehyde dehydrogenase: asd (CLM_3564).
Step 3: L-Aspartate 4-semialdehyde => L-Homoserine. L-Homoserine + NAD+ <=> L-Aspartate 4-semialdehyde + NADH + H+ (R01773, EC 1.1.1.3). Catalysed by homoserine dehydrogenase: hom (CLM_1882), hom (CLM_2091). Alternatively: L-Homoserine + NADP+ <=> L-Aspartate 4-semialdehyde + NADPH + H+ (R01775, EC 1.1.1.3). Catalysed by homoserine dehydrogenase: hom.
Step 4: L-Homoserine => O-Phospho-L-homoserine. ATP + L-Homoserine <=> ADP + O-Phospho-L-homoserine (R01771, EC 2.7.1.39). Catalysed by homoserine kinase: thrB (CLM_1880).
Step 5: O-Phospho-L-homoserine => L-Threonine. O-Phospho-L-homoserine + H2O <=> L-Threonine + Orthophosphate (R01466, EC 4.2.3.1). Catalysed by threonine synthase: CLM_1127, thrC (CLM_1879).

[Pentose phosphate pathway, non-oxidative phase, fructose-6P => ribose-5P (module M00007, complete in this genome)]
Step 1: D-Fructose 6-phosphate + D-Glyceraldehyde 3-phosphate <=> D-Erythrose 4-phosphate + D-Xylulose 5-phosphate (R01067, EC 2.2.1.1). Catalysed by transketolase: CLM_3856, CLM_3857.
Step 2: D-Erythrose 4-phosphate + D-Fructose 6-phosphate <=> Sedoheptulose 7-phosphate + D-Glyceraldehyde 3-phosphate. Sedoheptulose 7-phosphate + D-Glyceraldehyde 3-phosphate <=> D-Erythrose 4-phosphate + D-Fructose 6-phosphate (R08575, EC 2.2.1.2). Catalysed by transaldolase: CLM_1452, CLM_2365.
Step 3: Sedoheptulose 7-phosphate + D-Glyceraldehyde 3-phosphate <=> D-Ribose 5-phosphate + D-Xylulose 5-phosphate (R01641, EC 2.2.1.1). Catalysed by transketolase: CLM_3856, CLM_3857.
Step 4: D-Xylulose 5-phosphate <=> D-Ribulose 5-phosphate. D-Ribulose 5-phosphate <=> D-Xylulose 5-phosphate (R01529, EC 5.1.3.1). Catalysed by ribulose-phosphate 3-epimerase: rpe (CLM_2802).
Step 5: D-Ribulose 5-phosphate <=> D-Ribose 5-phosphate. D-Ribose 5-phosphate <=> D-Ribulose 5-phosphate (R01056, EC 5.3.1.6). Catalysed by ribose 5-phosphate isomerase B: rpiB (CLM_0187).

[Citrate cycle, first carbon oxidation, oxaloacetate => 2-oxoglutarate (module M00010, complete in this genome)]
Step 1: Oxaloacetate + Acetyl-CoA => Citrate. Citrate + CoA <=> Acetyl-CoA + H2O + Oxaloacetate (R00351, EC 2.3.3.3). Catalysed by citrate (Re)-synthase: CLM_0496.
Step 2: Citrate => Isocitrate. Citrate <=> cis-Aconitate + H2O (R01325, EC 4.2.1.3). Catalysed by aconitate hydratase: CLM_0497. Then: Isocitrate <=> cis-Aconitate + H2O (R01900, EC 4.2.1.3). Catalysed by aconitate hydratase: CLM_0497. Alternatively: Citrate <=> Isocitrate (R01324, EC 4.2.1.3). Catalysed by aconitate hydratase: CLM_0497.
Step 3: Isocitrate => 2-Oxoglutarate. Isocitrate + NAD+ <=> 2-Oxoglutarate + CO2 + NADH + H+ (R00709, EC 1.1.1.41). Catalysed by isocitrate dehydrogenase (NAD+): CLM_0498.

[Arginine biosynthesis, ornithine => arginine (module M00844, complete in this genome)]
Step 1: Carbamoyl phosphate + L-Ornithine => L-Citrulline. Carbamoyl phosphate + L-Ornithine <=> Orthophosphate + L-Citrulline (R01398, EC 2.1.3.3). Catalysed by ornithine carbamoyltransferase: argF (CLM_2900).
Step 2: L-Citrulline + L-Aspartate => N-(L-Arginino)succinate. ATP + L-Citrulline + L-Aspartate <=> AMP + Diphosphate + N-(L-Arginino)succinate (R01954, EC 6.3.4.5). Catalysed by argininosuccinate synthase: argG (CLM_3035).
Step 3: N-(L-Arginino)succinate => L-Arginine + Fumarate. N-(L-Arginino)succinate <=> Fumarate + L-Arginine (R01086, EC 4.3.2.1). Catalysed by argininosuccinate lyase: argH (CLM_3034).

[Cysteine biosynthesis, serine => cysteine (module M00021, complete in this genome)]
Step 1: L-Serine => O-Acetyl-L-serine. L-Serine + Acetyl-CoA <=> O-Acetyl-L-serine + CoA (R00586, EC 2.3.1.30). Catalysed by serine O-acetyltransferase: cysE (CLM_0256).
Step 2: O-Acetyl-L-serine + Hydrogen sulfide => L-Cysteine. O-Acetyl-L-serine + Hydrogen sulfide <=> L-Cysteine + Acetate (R00897, EC 2.5.1.47). Catalysed by cysteine synthase: cysK (CLM_0255), CLM_0866, cysK (CLM_1330).

[Lysine biosynthesis, succinyl-DAP pathway, aspartate => lysine (module M00016, partly present)]
Step 1: L-Aspartate => 4-Phospho-L-aspartate. Reaction R00480 (CLM_1881, dapG, lysC), as in step 1 of module M00018.
Step 2: 4-Phospho-L-aspartate => L-Aspartate 4-semialdehyde. Reaction R02291 (asd), as in step 2 of module M00018.
Step 3: L-Aspartate 4-semialdehyde => (2S,4S)-4-Hydroxy-2,3,4,5-tetrahydrodipicolinate. L-Aspartate 4-semialdehyde + Pyruvate <=> (2S,4S)-4-Hydroxy-2,3,4,5-tetrahydrodipicolinate + H2O (R10147, EC 4.3.3.7). Catalysed by 4-hydroxy-tetrahydrodipicolinate synthase: dapA (CLM_3565).
Step 4: (2S,4S)-4-Hydroxy-2,3,4,5-tetrahydrodipicolinate => 2,3,4,5-Tetrahydrodipicolinate. 2,3,4,5-Tetrahydrodipicolinate + NAD+ + H2O <=> (2S,4S)-4-Hydroxy-2,3,4,5-tetrahydrodipicolinate + NADH + H+ (R04198, EC 1.17.1.8). Catalysed by 4-hydroxy-tetrahydrodipicolinate reductase: dapB (CLM_0942), dapB (CLM_3566). Alternatively: 2,3,4,5-Tetrahydrodipicolinate + NADP+ + H2O <=> (2S,4S)-4-Hydroxy-2,3,4,5-tetrahydrodipicolinate + NADPH + H+ (R04199, EC 1.17.1.8). Catalysed by 4-hydroxy-tetrahydrodipicolinate reductase: dapB.
Step 5: 2,3,4,5-Tetrahydrodipicolinate => N-Succinyl-2-L-amino-6-oxoheptanedioate. Succinyl-CoA + 2,3,4,5-Tetrahydrodipicolinate + H2O <=> CoA + N-Succinyl-2-L-amino-6-oxoheptanedioate (R04365, EC 2.3.1.117). Catalysed by 2,3,4,5-tetrahydropyridine-2,6-dicarboxylate N-succinyltransferase: CLM_3568.
Step 6: N-Succinyl-2-L-amino-6-oxoheptanedioate => N-Succinyl-LL-2,6-diaminoheptanedioate. Reaction R04475. No gene is listed for this step.
Step 7: N-Succinyl-LL-2,6-diaminoheptanedioate => LL-2,6-Diaminoheptanedioate. N-Succinyl-LL-2,6-diaminoheptanedioate + H2O <=> Succinate + LL-2,6-Diaminoheptanedioate (R02734, EC 3.5.1.18). Catalysed by succinyl-diaminopimelate desuccinylase: CLM_3788.
Step 8: LL-2,6-Diaminoheptanedioate <=> meso-2,6-Diaminoheptanedioate (R02735, EC 5.1.1.7). Catalysed by diaminopimelate epimerase: dapF (CLM_2129).
Step 9: meso-2,6-Diaminoheptanedioate => L-Lysine. meso-2,6-Diaminoheptanedioate <=> L-Lysine + CO2 (R00451, EC 4.1.1.20). Catalysed by diaminopimelate decarboxylase: lysA (CLM_3780).

[Methionine biosynthesis, aspartate => homoserine => methionine (module M00017, partly present)]
Step 1: L-Aspartate => 4-Phospho-L-aspartate. Reaction R00480 (CLM_1881, dapG, lysC), as in step 1 of module M00018.
Step 2: 4-Phospho-L-aspartate => L-Aspartate 4-semialdehyde. Reaction R02291 (asd), as in step 2 of module M00018.
Step 3: L-Aspartate 4-semialdehyde => L-Homoserine. Reaction R01773 (hom), as in step 3 of module M00018. Alternatively: Reaction R01775 (hom), as in step 3 of module M00018.
Step 4: L-Homoserine => O-Succinyl-L-homoserine. Succinyl-CoA + L-Homoserine <=> CoA + O-Succinyl-L-homoserine (R01777, EC 2.3.1.46). Catalysed by homoserine O-succinyltransferase/O-acetyltransferase: metA (CLM_2090).
Step 5: O-Succinyl-L-homoserine => L-Cystathionine. Reaction R03260. No gene is listed for this step.
Step 6: From the product of step 3: L-Homoserine => O-Phospho-L-homoserine. Reaction R01771 (thrB), as in step 4 of module M00018.
Step 7: O-Phospho-L-homoserine => L-Cystathionine. Reaction R13363. No gene is listed for this step.
Step 8: L-Cystathionine => L-Homocysteine. L-Cystathionine + H2O <=> L-Homocysteine + Ammonia + Pyruvate (R01286, EC 4.4.1.13). Catalysed by cysteine-S-conjugate beta-lyase: metC (CLM_0868); cysteine-S-conjugate beta-lyase: CLM_1576, CLM_2181.
Step 9: L-Homocysteine => L-Methionine. 5-Methyltetrahydrofolate + L-Homocysteine <=> Tetrahydrofolate + L-Methionine (R00946, EC 2.1.1.13). Catalysed by 5-methyltetrahydrofolate--homocysteine methyltransferase: CLM_1865.

[Shikimate pathway, phosphoenolpyruvate + erythrose-4P => chorismate (module M00022, partly present)]
Step 1: Phosphoenolpyruvate + D-Erythrose 4-phosphate => 2-Dehydro-3-deoxy-D-arabino-heptonate 7-phosphate. Phosphoenolpyruvate + D-Erythrose 4-phosphate + H2O <=> 2-Dehydro-3-deoxy-D-arabino-heptonate 7-phosphate + Orthophosphate (R01826, EC 2.5.1.54). Catalysed by 3-deoxy-7-phosphoheptulonate synthase: aroF (CLM_1709).
Step 2: 2-Dehydro-3-deoxy-D-arabino-heptonate 7-phosphate => 3-Dehydroquinate. 2-Dehydro-3-deoxy-D-arabino-heptonate 7-phosphate <=> 3-Dehydroquinate + Orthophosphate (R03083, EC 4.2.3.4). Catalysed by 3-dehydroquinate synthase: aroB (CLM_1707), CLM_2357.
Step 3: 3-Dehydroquinate => 3-Dehydroshikimate. 3-Dehydroquinate <=> 3-Dehydroshikimate + H2O (R03084, EC 4.2.1.10). Catalysed by 3-dehydroquinate dehydratase II: aroQ (CLM_2115).
Step 4: 3-Dehydroshikimate => Shikimate. Reaction R02413. No gene is listed for this step.
Step 5: Shikimate => Shikimate 3-phosphate. ATP + Shikimate <=> ADP + Shikimate 3-phosphate (R02412, EC 2.7.1.71). Catalysed by shikimate kinase: aroK (CLM_2116).
Step 6: Shikimate 3-phosphate => 5-O-(1-Carboxyvinyl)-3-phosphoshikimate. Phosphoenolpyruvate + Shikimate 3-phosphate <=> Orthophosphate + 5-O-(1-Carboxyvinyl)-3-phosphoshikimate (R03460, EC 2.5.1.19). Catalysed by 3-phosphoshikimate 1-carboxyvinyltransferase: aroA (CLM_1710).
Step 7: 5-O-(1-Carboxyvinyl)-3-phosphoshikimate => Chorismate. 5-O-(1-Carboxyvinyl)-3-phosphoshikimate <=> Chorismate + Orthophosphate (R01714, EC 4.2.3.5). Catalysed by chorismate synthase: aroC (CLM_3412).

[Isoleucine biosynthesis, threonine => 2-oxobutanoate => isoleucine (module M00570, partly present)]
Step 1: L-Threonine => 2-Oxobutanoate. L-Threonine <=> 2-Oxobutanoate + Ammonia (R00996, EC 4.3.1.19). Catalysed by threonine dehydratase: ilvA (CLM_3973).
Step 2: 2-Oxobutanoate => (S)-2-Aceto-2-hydroxybutanoate. Reaction R08648. No gene is listed for this step.
Step 3: (S)-2-Aceto-2-hydroxybutanoate => (R)-3-Hydroxy-3-methyl-2-oxopentanoate. Reaction R05069. No gene is listed for this step.
Step 4: (R)-3-Hydroxy-3-methyl-2-oxopentanoate => (R)-2,3-Dihydroxy-3-methylpentanoate. Reaction R05068. No gene is listed for this step.
Step 5: (R)-2,3-Dihydroxy-3-methylpentanoate => (S)-3-Methyl-2-oxopentanoic acid. (R)-2,3-Dihydroxy-3-methylpentanoate <=> (S)-3-Methyl-2-oxopentanoic acid + H2O (R05070, EC 4.2.1.9). Catalysed by dihydroxy-acid dehydratase: ilvD (CLM_0349).
Step 6: (S)-3-Methyl-2-oxopentanoic acid <=> L-Isoleucine. L-Isoleucine + 2-Oxoglutarate <=> (S)-3-Methyl-2-oxopentanoic acid + L-Glutamate (R02199, EC 2.6.1.42). Catalysed by branched-chain amino acid aminotransferase: ilvE (CLM_1051), CLM_3122.

[Cysteine biosynthesis, methionine => cysteine (module M00609, partly present)]
Step 1: L-Methionine => S-Adenosyl-L-methionine. Orthophosphate + Diphosphate + S-Adenosyl-L-methionine <=> ATP + L-Methionine + H2O (R00177, EC 2.5.1.6). Catalysed by S-adenosylmethionine synthetase: metK (CLM_0216).
Step 2: S-Adenosyl-L-methionine => S-Adenosyl-L-homocysteine. Reaction R10404. No gene is listed for this step.
Step 3: S-Adenosyl-L-homocysteine => S-Ribosyl-L-homocysteine. S-Adenosyl-L-homocysteine + H2O <=> S-Ribosyl-L-homocysteine + Adenine (R00194, EC 3.2.2.9). Catalysed by adenosylhomocysteine nucleosidase: mtnN (CLM_1708).
Step 4: S-Ribosyl-L-homocysteine => L-Homocysteine. S-Ribosyl-L-homocysteine <=> (S)-4,5-Dihydroxypentane-2,3-dione + L-Homocysteine (R01291, EC 4.4.1.21). Catalysed by S-ribosylhomocysteine lyase: luxS (CLM_0867).
Step 5: L-Homocysteine => L-Cystathionine. Reaction R10305. No gene is listed for this step.
Step 6: L-Cystathionine => L-Cysteine. Reaction R01001. No gene is listed for this step.

[Formaldehyde assimilation, ribulose monophosphate pathway (module M00345, partly present)]
Step 1: D-Ribulose 5-phosphate + Formaldehyde <=> D-arabino-Hex-3-ulose 6-phosphate. Reaction R05338. No gene is listed for this step.
Step 2: D-arabino-Hex-3-ulose 6-phosphate <=> D-Fructose 6-phosphate. Reaction R05339. No gene is listed for this step.
Step 3: D-Fructose 6-phosphate <=> D-Fructose 1,6-bisphosphate. ATP + D-Fructose 6-phosphate <=> ADP + D-Fructose 1,6-bisphosphate (R00756, EC 2.7.1.11). Catalysed by 6-phosphofructokinase 1: pfkA (CLM_3835).
Step 4: D-Fructose 1,6-bisphosphate <=> D-Glyceraldehyde 3-phosphate. D-Fructose 1,6-bisphosphate <=> Glycerone phosphate + D-Glyceraldehyde 3-phosphate (R01068, EC 4.1.2.13). Catalysed by fructose-bisphosphate aldolase, class II: fba (CLM_0242).

[Further reactions]
  (R)-2,3-Dihydroxy-3-methylbutanoate => 3-Methyl-2-oxobutanoic acid. (R)-2,3-Dihydroxy-3-methylbutanoate <=> 3-Methyl-2-oxobutanoic acid + H2O (R04441, EC 4.2.1.9). Catalysed by dihydroxy-acid dehydratase: ilvD.
  3-Methyl-2-oxobutanoic acid <=> L-Valine. L-Valine + 2-Oxoglutarate <=> 3-Methyl-2-oxobutanoic acid + L-Glutamate (R01214, EC 2.6.1.42). Catalysed by branched-chain amino acid aminotransferase: ilvE, CLM_3122.
  (S)-1-Pyrroline-5-carboxylate => L-Proline. L-Proline + NADP+ <=> (S)-1-Pyrroline-5-carboxylate + NADPH + H+ (R01251, EC 1.5.1.2). Catalysed by pyrroline-5-carboxylate reductase: proC (CLM_3594).
  3-Phospho-D-glycerate <=> 3-Phosphonooxypyruvate. 3-Phospho-D-glycerate + NAD+ <=> 3-Phosphonooxypyruvate + NADH + H+ (R01513, EC 1.1.1.95). Catalysed by D-3-phosphoglycerate dehydrogenase / 2-oxoglutarate reductase: CLM_1283.
  Chorismate <=> Prephenate (R01715, EC 5.4.99.5). Catalysed by chorismate mutase: aroH (CLM_1966); chorismate mutase: pheB (CLM_3405).
  Phenylpyruvate => L-Phenylalanine. L-Phenylalanine + 2-Oxoglutarate <=> Phenylpyruvate + L-Glutamate (R00694, EC 2.6.1.1, 2.6.1.9). Catalysed by aspartate aminotransferase: aspB (CLM_1961), aspB (CLM_2691); histidinol-phosphate aminotransferase: hisC; aspartate aminotransferase: CLM_1169.
  3-(4-Hydroxyphenyl)pyruvate => L-Tyrosine. L-Tyrosine + 2-Oxoglutarate <=> 3-(4-Hydroxyphenyl)pyruvate + L-Glutamate (R00734, EC 2.6.1.1, 2.6.1.9). Catalysed by aspartate aminotransferase: aspB; histidinol-phosphate aminotransferase: hisC; aspartate aminotransferase: CLM_1169.
  D-Ribose 5-phosphate => 5-Phospho-alpha-D-ribose 1-diphosphate. ATP + D-Ribose 5-phosphate <=> AMP + 5-Phospho-alpha-D-ribose 1-diphosphate (R01049, EC 2.7.6.1). Catalysed by ribose-phosphate pyrophosphokinase: prsA (CLM_4036).
  Pyruvate => Oxaloacetate. ATP + Pyruvate + HCO3- <=> ADP + Orthophosphate + Oxaloacetate (R00344, EC 6.4.1.1). Catalysed by pyruvate carboxylase: pyc (CLM_3746).
  L-Aspartate <=> Oxaloacetate. L-Aspartate + 2-Oxoglutarate <=> Oxaloacetate + L-Glutamate (R00355, EC 2.6.1.1). Catalysed by aspartate aminotransferase: aspB; aspartate aminotransferase: CLM_1169.
  L-Aspartate => L-Alanine. L-Aspartate <=> L-Alanine + CO2 (R00397, EC 4.1.1.12). Catalysed by aspartate 4-decarboxylase: CLM_1317.
  L-Aspartate => L-Asparagine. ATP + L-Aspartate + Ammonia <=> AMP + Diphosphate + L-Asparagine (R00483, EC 6.3.1.1). Catalysed by aspartate--ammonia ligase: asnA (CLM_1740).
  L-Glutamate => L-Glutamine. ATP + L-Glutamate + Ammonia <=> ADP + Orthophosphate + L-Glutamine (R00253, EC 6.3.1.2). Catalysed by glutamine synthetase: CLM_4056.
  L-Glutamine => L-Glutamate. 2 L-Glutamate + NADP+ <=> L-Glutamine + 2-Oxoglutarate + NADPH + H+ (R00114, EC 1.4.1.13). Catalysed by glutamate synthase (NADPH) small chain: gltA (CLM_1886), gltA (CLM_3738).
  L-Threonine <=> Glycine. L-Threonine <=> Glycine + Acetaldehyde (R00751, EC 4.1.2.48). Catalysed by threonine aldolase: CLM_2439.
  Glycine <=> L-Serine. 5,10-Methylenetetrahydrofolate + Glycine + H2O <=> Tetrahydrofolate + L-Serine (R00945, EC 2.1.2.1). Catalysed by glycine hydroxymethyltransferase: glyA (CLM_2902).
  L-Serine => Pyruvate. L-Serine <=> Pyruvate + Ammonia (R00220, EC 4.3.1.17, 4.3.1.19). Catalysed by L-serine dehydratase: sdhB (CLM_1369), sdhA (CLM_1370); threonine dehydratase: ilvA.
  (S)-1-Pyrroline-5-carboxylate => L-Proline. L-Proline + NAD+ <=> (S)-1-Pyrroline-5-carboxylate + NADH + H+ (R01248, EC 1.5.1.2). Catalysed by pyrroline-5-carboxylate reductase: proC.
  O-Phospho-L-serine => L-Cysteine. O-Phospho-L-serine + Hydrogen sulfide <=> L-Cysteine + Orthophosphate (R07274, EC 2.5.1.47). Catalysed by cysteine synthase: cysK, CLM_0866.
  L-Histidinol => L-Histidine. L-Histidinol + 2 NAD+ + H2O <=> L-Histidine + 2 NADH + 2 H+ (R01158, EC 1.1.1.23). Catalysed by histidinol dehydrogenase: hisD.
  L-Leucine <=> 4-Methyl-2-oxopentanoate. L-Leucine + 2-Oxoglutarate <=> 4-Methyl-2-oxopentanoate + L-Glutamate (R01090, EC 2.6.1.42). Catalysed by branched-chain amino acid aminotransferase: ilvE, CLM_3122.

[Modules complete in this genome]
  Cysteine biosynthesis, serine => cysteine (M00021)
  Histidine biosynthesis, PRPP => histidine (M00026)
  Citrate cycle, first carbon oxidation, oxaloacetate => 2-oxoglutarate (M00010)
  Glycolysis, core module involving three-carbon compounds (M00002)
  PRPP biosynthesis, ribose-5P => PRPP (M00005)
  Pentose phosphate pathway, non-oxidative phase, fructose-6P => ribose-5P (M00007)
  Threonine biosynthesis, aspartate => homoserine => threonine (M00018)
  Arginine biosynthesis, ornithine => arginine (M00844)
